One subsystem of TMFA_model (ankueken/SCC), a genome-scale metabolic model of Escherichia coli str. K-12 substr. MG1655: 41 reactions and 15 genes.

- 3-Oxooctadecanoyl-CoA + CoA <=> Acetyl-CoA + Palmitoyl-CoA (n-C16:0CoA) in the cytosol. acetyl-CoA acyltransferase (hexadecanoyl-CoA), (r) (EC 2.3.1.16), encoded by fadI or fadA.
- 2 Acetyl-CoA <=> Acetoacetyl-CoA + CoA in the cytosol. acetyl-CoA C-acetyltransferase (EC 2.3.1.9), encoded by atoB or fadI or fadA.
- Acetoacetyl-CoA + H+ + NADH <=> (S)-3-Hydroxybutanoyl-CoA + NAD+ in the cytosol. 3-hydroxyacyl-CoA dehydrogenase (acetoacetyl-CoA) (EC 1.1.1.35), encoded by fadB or fadJ.
- (S)-3-Hydroxybutanoyl-CoA <=> Crotonoyl-CoA + H2O in the cytosol. 3-hydroxyacyl-CoA dehydratase (3-hydroxybutanoyl-CoA) (EC 4.2.1.17), encoded by fadB or fadJ.
- Butanoyl-CoA + FAD <=> Crotonoyl-CoA + FADH2 in the cytosol. acyl-CoA dehydrogenase (butanoyl-CoA) (EC 1.3.99.2), encoded by fadE.
- Acetyl-CoA + Butanoyl-CoA <=> 3-Oxohexanoyl-CoA + CoA in the cytosol. acetyl-CoA C-acyltransferase (butanoyl-CoA) (r) (EC 2.3.1.16), encoded by fadI or fadA.
- 3-Oxohexanoyl-CoA + H+ + NADH <=> (S)-3-Hydroxyhexanoyl-CoA + NAD+ in the cytosol. 3-hydroxyacyl-CoA dehydrogenase (3-oxohexanoyl-CoA) (EC 1.1.1.35), encoded by fadB or fadJ.
- (S)-3-Hydroxyhexanoyl-CoA <=> H2O + trans-Hex-2-enoyl-CoA in the cytosol. 3-hydroxyacyl-CoA dehydratase (3-hydroxyhexanoyl-CoA) (EC 4.2.1.17), encoded by fadB or fadJ.
- FAD + Hexanoyl-CoA (n-C6:0CoA) <=> FADH2 + trans-Hex-2-enoyl-CoA in the cytosol. acyl-CoA dehydrogenase (hexanoyl-CoA) (EC 1.3.99.3), encoded by fadE.
- Acetyl-CoA + Hexanoyl-CoA (n-C6:0CoA) <=> 3-Oxooctanoyl-CoA + CoA in the cytosol. acetyl-CoA C-acyltransferase (hexanoyl-CoA) (r) (EC 2.3.1.16), encoded by fadI or fadA.
- 3-Oxooctanoyl-CoA + H+ + NADH <=> (S)-3-Hydroxyoctanoyl-CoA + NAD+ in the cytosol. 3-hydroxyacyl-CoA dehydrogenase (3-oxooctanoyl-CoA) (EC 1.1.1.35), encoded by fadB or fadJ.
- (S)-3-Hydroxyoctanoyl-CoA <=> H2O + trans-Oct-2-enoyl-CoA in the cytosol. 3-hydroxyacyl-CoA dehydratase (3-hydroxyoctanoyl-CoA) (EC 4.2.1.17), encoded by fadB or fadJ.
- FAD + Octanoyl-CoA (n-C8:0CoA) <=> FADH2 + trans-Oct-2-enoyl-CoA in the cytosol. acyl-CoA dehydrogenase (octanoyl-CoA) (EC 1.3.99.3), encoded by fadE.
- Acetyl-CoA + Octanoyl-CoA (n-C8:0CoA) <=> 3-Oxodecanoyl-CoA + CoA in the cytosol. acetyl-CoA C-acyltransferase (octanoyl-CoA) (r) (EC 2.3.1.16), encoded by fadI or fadA.
- 3-Oxodecanoyl-CoA + H+ + NADH <=> (S)-3-Hydroxydecanoyl-CoA + NAD+ in the cytosol. 3-hydroxyacyl-CoA dehydrogenase (3-oxodecanoyl-CoA) (EC 1.1.1.35), encoded by fadB or fadJ.
- (S)-3-Hydroxydecanoyl-CoA <=> trans-Dec-2-enoyl-CoA + H2O in the cytosol. 3-hydroxyacyl-CoA dehydratase (3-hydroxydecanoyl-CoA) (EC 4.2.1.17), encoded by fadB or fadJ.
- Decanoyl-CoA (n-C10:0CoA) + FAD <=> trans-Dec-2-enoyl-CoA + FADH2 in the cytosol. acyl-CoA dehydrogenase (decanoyl-CoA) (EC 1.3.99.3), encoded by fadE.
- Acetyl-CoA + Decanoyl-CoA (n-C10:0CoA) <=> 3-Oxododecanoyl-CoA + CoA in the cytosol. acetyl-CoA C-acyltransferase (decanoyl-CoA) (r) (EC 2.3.1.16), encoded by fadI or fadA.
- 3-Oxododecanoyl-CoA + H+ + NADH <=> (S)-3-Hydroxydodecanoyl-CoA + NAD+ in the cytosol. 3-hydroxyacyl-CoA dehydrogenase (3-oxododecanoyl-CoA) (EC 1.1.1.35), encoded by fadB or fadJ.
- (S)-3-Hydroxydodecanoyl-CoA <=> trans-Dodec-2-enoyl-CoA + H2O in the cytosol. 3-hydroxyacyl-CoA dehydratase (3-hydroxydodecanoyl-CoA) (EC 4.2.1.17), encoded by fadB or fadJ.
- Dodecanoyl-CoA (n-C12:0CoA) + FAD <=> trans-Dodec-2-enoyl-CoA + FADH2 in the cytosol. acyl-CoA dehydrogenase (dodecanoyl-CoA) (EC 1.3.99.3), encoded by fadE.
- Acetyl-CoA + Dodecanoyl-CoA (n-C12:0CoA) <=> 3-Oxotetradecanoyl-CoA + CoA in the cytosol. acetyl-CoA C-acyltransferase (dodecanoyl-CoA) (r) (EC 2.3.1.16), encoded by fadI or fadA.
- 3-Oxotetradecanoyl-CoA + H+ + NADH <=> (S)-3-Hydroxytetradecanoyl-CoA + NAD+ in the cytosol. 3-hydroxyacyl-CoA dehydrogenase (3-oxotetradecanoyl-CoA) (EC 1.1.1.35), encoded by fadB or fadJ.
- (S)-3-Hydroxytetradecanoyl-CoA <=> H2O + trans-Tetradec-2-enoyl-CoA in the cytosol. 3-hydroxyacyl-CoA dehydratase (3-hydroxytetradecanoyl-CoA) (EC 4.2.1.17), encoded by fadB or fadJ.
- FAD + Tetradecanoyl-CoA (n-C14:0CoA) <=> FADH2 + trans-Tetradec-2-enoyl-CoA in the cytosol. acyl-CoA dehydrogenase (tetradecanoyl-CoA) (EC 1.3.99.3), encoded by fadE.
- Tetradecenoyl-CoA (n-C14:1CoA) <=> trans-Tetradec-2-enoyl-CoA in the cytosol. 3-cis-2-trans-enoyl-CoA isomerase (EC 5.3.3.8), encoded by fadB.
- Acetyl-CoA + Tetradecanoyl-CoA (n-C14:0CoA) <=> 3-Oxohexadecanoyl-CoA + CoA in the cytosol. acetyl-CoA C-acyltransferase (tetradecanoyl-CoA) (r) (EC 2.3.1.16), encoded by fadI or fadA.
- 3-Oxohexadecanoyl-CoA + H+ + NADH <=> (S)-3-Hydroxyhexadecanoyl-CoA + NAD+ in the cytosol. 3-hydroxyacyl-CoA dehydrogenase (3-oxohexadecanoyl-CoA) (EC 1.1.1.35), encoded by fadB or fadJ.
- (S)-3-Hydroxyhexadecanoyl-CoA <=> H2O + trans-Hexadec-2-enoyl-CoA in the cytosol. 3-hydroxyacyl-CoA dehydratase (3-hydroxyhexadecanoyl-CoA) (EC 4.2.1.17), encoded by fadB or fadJ.
- FAD + Palmitoyl-CoA (n-C16:0CoA) <=> FADH2 + trans-Hexadec-2-enoyl-CoA in the cytosol. acyl-CoA dehydrogenase (hexadecanoyl-CoA) (EC 1.3.99.3), encoded by fadE.
- Hexadecenoyl-CoA (n-C16:1CoA) <=> trans-Hexadec-2-enoyl-CoA in the cytosol. 3-cis-2-trans-enoyl-CoA isomerase (EC 5.3.3.8), encoded by fadB.
- Acetyl-CoA + ATP + Bicarbonate => ADP + H+ + Malonyl-CoA + Phosphate in the cytosol. acetyl-CoA carboxylase (EC 6.4.1.2), encoded by accA and accD and accB and accC.
- acyl carrier protein + Malonyl-CoA <=> CoA + Malonyl-[acyl-carrier protein] in the cytosol. Malonyl-CoA-ACP transacylase (EC 2.3.1.39), encoded by acpP and fabD.
- Acetyl-ACP + H+ + Malonyl-[acyl-carrier protein] => acyl carrier protein + Acetoacetyl-ACP + CO2 in the cytosol. beta-ketoacyl-ACP synthase (EC 2.3.1.41), encoded by fabB or fabF.
- acyl carrier protein + Acetyl-CoA <=> Acetyl-ACP + CoA in the cytosol. Acetyl-CoA ACP transacylase (EC 2.3.1.38), encoded by acpP and fabH.
- Acetyl-CoA + H+ + Malonyl-[acyl-carrier protein] => Acetoacetyl-ACP + CO2 + CoA in the cytosol. beta-ketoacyl-ACP synthase (2) (EC 2.3.1.180), encoded by fabH.
- H+ + Malonyl-[acyl-carrier protein] => Acetyl-ACP + CO2 in the cytosol. Malonyl-ACP decarboxylase (EC 2.3.1, 4.1.1.87), encoded by fabB.
- FAD + Stearoyl-CoA (n-C18:0CoA) <=> FADH2 + trans-Octadec-2-enoyl-CoA in the cytosol. acyl-CoA dehydrogenase (octadecanoyl-CoA) (EC 1.3.99.3), encoded by fadE.
- Octadecenoyl-CoA (n-C18:1CoA) <=> trans-Octadec-2-enoyl-CoA in the cytosol. 3-cis-2-trans-enoyl-CoA isomerase (EC 5.3.3.8), encoded by fadB.
- (S)-3-Hydroxyoctadecanoyl-CoA <=> H2O + trans-Octadec-2-enoyl-CoA in the cytosol. 3-hydroxyacyl-CoA dehydratase (3-hydroxyoctadecanoyl-CoA) (EC 4.2.1.17), encoded by fadB or fadJ.
- 3-Oxooctadecanoyl-CoA + H+ + NADH <=> (S)-3-Hydroxyoctadecanoyl-CoA + NAD+ in the cytosol. 3-hydroxyacyl-CoA dehydrogenase (3-oxooctadecanoyl-CoA), peroxisomal (EC 1.1.1.35), encoded by fadB or fadJ.

Genes: atoB, fadI, fadA, accA, accD, accB, accC, fadE, acpP, fabH, fadB, fadJ, fabB, fabF, fabD

Subsystem: Membrane Lipid Metabolism